UDP-N-acetyl-D-galactosamine biosynthesis II in an organism or community that the file does not name
Subsystem of filtered-Reactions.tbl (DriesClose/Validation-PaRMMoSaHN), a genome-scale metabolic model of an organism or community that the file does not name. It holds 7 reactions and 3 genes.

1. D-glucosamine-6-phosphate aminohydrolase (ketol isomerizing) (rxn00552_c0), EC 3.5.99.6, 5.3.1.10
   H2O + D-Glucosamine phosphate -> NH3 + D-fructose-6-phosphate  (cytosol)
   Genes: KMAKEL_06950

2. D-glucose-6-phosphate aldose-ketose-isomerase (rxn00558_c0), EC 5.3.1.9
   D-glucose-6-phosphate <-> D-fructose-6-phosphate  (cytosol)
   Genes: KMAKEL_10555

3. beta-D-Glucose 6-phosphate ketol-isomerase (rxn02380_c0), EC 5.3.1.9
   beta-D-Glucose 6-phosphate <-> D-fructose-6-phosphate  (cytosol)
   Genes: KMAKEL_10555

4. N-Acetyl-D-glucosamine 1-phosphate 1,6-phosphomutase (rxn01505_c0), EC 5.4.2.3, 2.7.5.2
   N-Acetyl-D-glucosamine 6-phosphate <-> N-Acetyl-D-glucosamine1-phosphate  (cytosol)
   Genes: KMAKEL_12635

5. alpha-D-Glucose 6-phosphate ketol-isomerase (rxn01977_c0), EC 5.3.1.9
   D-glucose-6-phosphate <-> beta-D-Glucose 6-phosphate  (cytosol)
   Genes: KMAKEL_10555

6. D-glucosamine-6-phosphate aminohydrolase (ketol isomerizing) (rxn15061_c0), EC 3.5.99.6, 5.3.1.10
   H2O + D-Glucosamine phosphate -> NH3 + 6-O-phosphonato-beta-D-fructofuranose  (cytosol)
   Genes: KMAKEL_06950

7. alpha-D-Glucose 6-phosphate ketol-isomerase (rxn15364_c0), EC 5.3.1.9
   6-O-phosphonato-alpha-D-glucopyranose <-> 6-O-phosphonato-beta-D-fructofuranose  (cytosol)
   Genes: KMAKEL_10555

Genes: KMAKEL_06950, KMAKEL_10555, KMAKEL_12635